Phenylobacterium-zucineum (paromita98/RECONSTRUCTION-OF-GENOME-SCALE-METABOLIC-MODEL): dTDP-3-acetamido-3,6-dideoxy-alpha-D-glucose biosynthesis
Organism: Phenylobacterium zucineum
4 reactions and 3 genes.

1. dTTP:alpha-D-glucose-1-phosphate thymidylyltransferase, EC 2.7.7.24
   Glucose-1-phosphate + TTP <-> PPi + dTDPglucose  (cytosol)
   Genes: NC_011144_1_3745952_3746815
   KEGG R02328; MetaNetX MNXR99846

2. dTDPglucose 4,6-hydro-lyase, EC 4.2.1.46
   dTDPglucose -> H2O + dTDP-4-oxo-6-deoxy-D-glucose  (cytosol)
   Genes: NC_011144_1_3743992_3745023
   KEGG R06513; MetaNetX MNXR104761

3. dTDP-4-dehydro-6-deoxy-alpha-D-glucopyranose:dTDP-3-dehydro-6-deoxy-alpha-D-glucopyranose isomerase, EC 5.3.2.4
   dTDP-4-oxo-6-deoxy-D-glucose <-> dTDP-3-oxo-6-deoxy-alpha-D-glucose  (cytosol)
   KEGG R06424; MetaNetX MNXR110240

4. dTDP-3-amino-3,6-dideoxy-alpha-D-glucopyranose:2-oxoglutarate aminotransferase, EC 2.6.1.89
   L-Glutamate + dTDP-3-oxo-6-deoxy-D-glucose <-> 2-Oxoglutarate + dTDP-3-amino-3,6-dideoxy-D-glucose  (cytosol)
   Genes: NC_011144_1_7187_8146
   KEGG R06423; MetaNetX MNXR110239

Genes: NC_011144_1_3745952_3746815, NC_011144_1_3743992_3745023, NC_011144_1_7187_8146